AGORA2 Escherichia coli O104 H4 str Ec11 6006: Drug metabolism
Organism: Escherichia coli O104 H4 str Ec11 6006
185 reactions and 4 genes.

1. 1-hydroxy S-ibuprofen beta-glucuronidase
   1-hydroxy S-ibuprofen-glucuronide + H2O => 1-hydroxy S-ibuprofen + D-glucuronate + H+  (cytosol)
   Genes: 1240767.3.4919_56.peg

2. 1-OH-midazolam-glucuronide beta-glucuronidase
   1-OH-midazolam-glucuronide + H2O => 1-OH-midazolam + D-glucuronate  (cytosol)
   Genes: 1240767.3.4919_56.peg

3. 2-hydroxy-atorvastatin-acyl-glucuronide beta-glucuronidase
   2-hydroxy-atorvastatin-acyl-glucuronide + H2O => 2-hydroxy-atorvastatin-acid / ortho-hydroxy-atorvastatin acid + D-glucuronate + H+  (cytosol)
   Genes: 1240767.3.4919_56.peg

4. 2-hydroxy-atorvastatin-lactone-glucuronide beta-glucuronidase
   2-hydroxy-atorvastatin-lactone-glucuronide + H2O => 2-hydroxy-atorvastatin-lactone / ortho-hydroxy-atorvastatin lactone + D-glucuronate  (cytosol)
   Genes: 1240767.3.4919_56.peg

5. 2-hydroxy-S-ibuprofen beta-glucuronidase
   2-hydroxy S-ibuprofen-glucuronide + H2O => 2-hydroxy-S-ibuprofen + D-glucuronate + H+  (cytosol)
   Genes: 1240767.3.4919_56.peg

6. 2-Hydroxy Carbamazepine Glucuronide beta-glucuronidase
   2-Hydroxy Carbamazepine Glucuronide + H2O => 2-Hydroxycarbamazepine + D-glucuronate  (cytosol)
   Genes: 1240767.3.4919_56.peg

7. 2-Hydroxymetronidazole Glucuronide beta-glucuronidase
   2-Hydroxymetronidazole Glucuronide + H2O => 2-Hydroxymetronidazole + D-glucuronate  (cytosol)
   Genes: 1240767.3.4919_56.peg

8. 3-hydroxy S-ibuprofen beta-glucuronidase
   3-hydroxy S-ibuprofen-glucuronide + H2O => 3-hydroxy S-ibuprofen + D-glucuronate + H+  (cytosol)
   Genes: 1240767.3.4919_56.peg

9. 3-Hydroxy Carbamazepine Glucuronide beta-glucuronidase
   3-Hydroxy Carbamazepine Glucuronide + H2O => 3-Hydroxycarbamazepine + D-glucuronate  (cytosol)
   Genes: 1240767.3.4919_56.peg

10. 3-Hydroxydesloratadine Glucuronide beta-glucuronidase
   3-Hydroxydesloratadine Glucuronide + H2O => 3-Hydroxydesloratadine + D-glucuronate  (cytosol)
   Genes: 1240767.3.4919_56.peg

11. 3-Hydroxy N-Desethylamiodarone Glucuronide (3-Hydroxy_MDEA_Glc) (M15) beta-glucuronidase
   3-Hydroxy N-Desethylamiodarone Glucuronide (3-Hydroxy_MDEA_Glc) (M15) + H2O => 3-Hydroxy N-Desethylamiodarone (3-Hydroxy_MDEA) (M8) + D-glucuronate  (cytosol)
   Genes: 1240767.3.4919_56.peg

12. 3-Hydroxymorphinan O-Glucuronide beta-glucuronidase
   3-Hydroxymorphinan O-Glucuronide + H2O => 3-Hydroxymorphinan + D-glucuronate  (cytosol)
   Genes: 1240767.3.4919_56.peg

13. 4-Dehydroxytempol 1-O-Glucuronide beta-glucuronidase
   4-Dehydroxytempol 1-O-Glucuronide + H2O => 4-Dehydroxytempol + D-glucuronate + H+  (cytosol)
   Genes: 1240767.3.4919_56.peg

14. 4-OH-midazolam-glucuronide beta-glucuronidase
   4-OH-midazolam-glucuronide + H2O => 4-OH-midazolam + D-glucuronate  (cytosol)
   Genes: 1240767.3.4919_56.peg

15. 4-Hydroxydiclofenac Glucuronide beta-glucuronidase
   4-Hydroxydiclofenac Glucuronide + H2O => 4-Hydroxydiclofenac + D-glucuronate + H+  (cytosol)
   Genes: 1240767.3.4919_56.peg

16. 4-Hydroxybenzyl Ketoprofen Glucuronide beta-glucuronidase
   4-Hydroxybenzyl Ketoprofen Glucuronide + H2O => 4-Hydroxybenzyl Ketoprofen + D-glucuronate + H+  (cytosol)
   Genes: 1240767.3.4919_56.peg

17. 4-Hydroxy Levamisole Glucuronide beta-glucuronidase
   4-Hydroxy Levamisole Glucuronide + H2O => 4-Hydroxy Levamisole (M1) + D-glucuronate  (cytosol)
   Genes: 1240767.3.4919_56.peg

18. 4-Hydroxymethamphetamine Glucuronide beta-glucuronidase
   4-Hydroxymethamphetamine Glucuronide + H2O => 4-Hydroxymethamphetamine + D-glucuronate + H+  (cytosol)
   Genes: 1240767.3.4919_56.peg

19. 4-Hydroxypropranolol Glucuronide beta-glucuronidase
   4-Hydroxypropranolol Glucuronide + H2O => 4-Hydroxypropanolol + D-glucuronate  (cytosol)
   Genes: 1240767.3.4919_56.peg

20. 4-Hydroxy Triazolam Glucuronide beta-glucuronidase
   4-Hydroxy Triazolam Glucuronide + H2O => 4-Hydroxytriazolam + D-glucuronate  (cytosol)
   Genes: 1240767.3.4919_56.peg

21. 4-Hydroxyvoriconazole Glucuronide beta-glucuronidase
   4-Hydroxyvoriconazole Glucuronide + H2O => 4-Hydroxyvoriconazole + D-glucuronate + H+  (cytosol)
   Genes: 1240767.3.4919_56.peg

22. Dihydrouracil Dehydrogenase (NADP) (5,6-dihydro-fluorouracil)
   5,6-Dihydro-5-fluorouracil + NADP+ <=> 5-Fluorouracil + H+ + NADPH  (cytosol)
   Genes: 1240767.3.373_36.peg

23. 5-hydroxy-fluvastatin-glucuronide beta-glucuronidase
   5-hydroxy-fluvastatin-glucuronide + H2O => 5-hydroxy-fluvastatin + D-glucuronate  (cytosol)
   Genes: 1240767.3.4919_56.peg

24. 5-Hydroxy-Sulfapyridine-O-Glucuronide beta-glucuronidase
   5-Hydroxy-Sulfapyridine-O-Glucuronide + H2O => 5-Hydroxy-Sulfapyridine + D-glucuronate + H+  (cytosol)
   Genes: 1240767.3.4919_56.peg

25. 6-beta-OH-gliclazide-glucuronide beta-glucuronidase
   6-beta-OH-gliclazide-glucuronide + H2O => 6-beta-OH-gliclazide + D-glucuronate  (cytosol)
   Genes: 1240767.3.4919_56.peg

26. 6-hydroxy-fluvastatin-glucuronide beta-glucuronidase
   6-hydroxy-fluvastatin-glucuronide + H2O => 6-hydroxy-fluvastatin + D-glucuronate  (cytosol)
   Genes: 1240767.3.4919_56.peg

27. 7-beta-OH-gliclazide beta-glucuronidase
   7-beta-OH-gliclazide-glucuronide + H2O => 7-beta-OH-gliclazide + D-glucuronate  (cytosol)
   Genes: 1240767.3.4919_56.peg

28. 7-hydroxy-Efavirenz Glucuronide beta-glucuronidase
   7-hydroxy-Efavirenz Glucuronide + H2O => 7-hydroxy-Efavirenz + D-glucuronate + H+  (cytosol)
   Genes: 1240767.3.4919_56.peg

29. 8 14-Dihydroxyefavirenz Glucuronide beta-glucuronidase
   8,14-Dihydroxyefavirenz Glucuronide + H2O => 8,14-Dihydroxyefavirenz + D-glucuronate + H+  (cytosol)
   Genes: 1240767.3.4919_56.peg

30. 8-hydroxy-Efavirenz Glucuronide beta-glucuronidase
   8-hydroxy-Efavirenz Glucuronide + H2O => 8-hydroxy-Efavirenz + D-glucuronate + H+  (cytosol)
   Genes: 1240767.3.4919_56.peg

31. 5-aminosalicylic acid acetylation
   5-Aminosalicylic Acid (Mesalamine) + Acetyl-CoA => N-Acetyl-5-Aminosalicylic Acid + CoA  (cytosol)
   Genes: 1240767.3.4714_48.peg

32. Acetaminophen glucuronide beta-glucuronidase
   Acetaminophen glucuronide + H2O => acetaminophen/ paracetamol + D-glucuronate  (cytosol)
   Genes: 1240767.3.4919_56.peg

33. Acetaminophen Glucuronide beta-glucuronidase
   Acetaminophen Glucuronide + H2O => acetaminophen/ paracetamol + D-glucuronate  (cytosol)
   Genes: 1240767.3.4919_56.peg

34. Acetyl 4-Aminobenzoylglycine Glucuronide beta-glucuronidase
   Acetyl 4-Aminobenzoylglycine Glucuronide + H2O => Acetyl 4-Aminobenzoylglycine + D-glucuronate  (cytosol)
   Genes: 1240767.3.4919_56.peg

35. Glycerone Phosphate Phosphohydrolase (Fostamatinib), periplasmatic
   O2 [periplasm] + R788 (Fostamatinib) [periplasm] => CO2 [periplasm] + H+ [cytosol] + phosphate [cytosol] + R406 [periplasm]

36. 4-Hydroxyalprazolam Glucuronide beta-glucuronidase
   4-Hydroxyalprazolam Glucuronide + H2O => 4-Hydroxyalprazolam + D-glucuronate  (cytosol)
   Genes: 1240767.3.4919_56.peg

37. Alpha-Hydroxyalprazolam Glucuronide beta-glucuronidase
   Alpha-Hydroxyalprazolam Glucuronide + H2O => Alpha-Hydroxyalprazolam + D-glucuronate  (cytosol)
   Genes: 1240767.3.4919_56.peg

38. Desmethylalfentanil Glucuronide (AM14 Glucuronide) beta-glucuronidase
   Desmethylalfentanil Glucuronide (AM14 Glucuronide) + H2O => Desmethylalfentanil (AM14) + D-glucuronate + H+  (cytosol)
   Genes: 1240767.3.4919_56.peg

39. AM1c-glucuronide (cyclosporine) beta-glucuronidase
   AM1c-glucuronide (cyclosporine) + H2O => AM1c (cyclosporine) + D-glucuronate  (cytosol)
   Genes: 1240767.3.4919_56.peg

40. N-(4-Hydroxyphenyl)Propanamide Glucuronide (AM5 Glucuronide) beta-glucuronidase
   N-(4-Hydroxyphenyl)Propanamide Glucuronide (AM5 Glucuronide) + H2O => N-(4-Hydroxyphenyl)Propanamide (AM5) + D-glucuronate + H+  (cytosol)
   Genes: 1240767.3.4919_56.peg

41. Desmethylnoralfentanil Glucuronide (AM6 Glucuronide) beta-glucuronidase
   Desmethylnoralfentanil Glucuronide (AM6 Glucuronide) + H2O => Desmethylnoralfentanil (AM6) + D-glucuronate + H+  (cytosol)
   Genes: 1240767.3.4919_56.peg

42. Carboxylamiodarone Glucuronide (M19) beta-glucuronidase
   Carboxylamiodarone Glucuronide (M19) + H2O => Carboxylamiodarone (M12) + D-glucuronate + H+  (cytosol)
   Genes: 1240767.3.4919_56.peg

43. Amiodarone Glucuronide (M16) beta-glucuronidase
   Amiodarone Glucuronide (M16) + H2O => Amiodarone + D-glucuronate + H+  (cytosol)
   Genes: 1240767.3.4919_56.peg

44. Amantadine M6 Glucuronide beta-glucuronidase
   Amantadine M6 Glucuronide + H2O => Oxidation Product Of M3 M6 + D-glucuronate  (cytosol)
   Genes: 1240767.3.4919_56.peg

45. 4-Aminobenzoylglycine Glucuronide beta-glucuronidase
   4-Aminobenzoylglycine Glucuronide + H2O => 4-Aminobenzoylglycine + D-glucuronate  (cytosol)
   Genes: 1240767.3.4919_56.peg

46. atorvastatin-acyl-glucuronide / G2 beta-glucuronidase
   atorvastatin-acyl-glucuronide / G2 => atorvastatin-lactone + D-glucuronate  (cytosol)
   Genes: 1240767.3.4919_56.peg

47. atorvastatin-ether-glucuronide -G1 beta-glucuronidase
   atorvastatin-ether-glucuronide -G1 + 2 H2O => atorvastatin-acid + 2 D-glucuronate  (cytosol)
   Genes: 1240767.3.4919_56.peg

48. atorvastatin-lactone-ether-glucuronide / G3 beta-glucuronidase
   atorvastatin-lactone-ether-glucuronide / G3 + H2O => atorvastatin-lactone + D-glucuronate  (cytosol)
   Genes: 1240767.3.4919_56.peg

49. Bis-(P-Hydroxy-Phenyl)-Pyridyl-2-Methane Glucuronide beta-glucuronidase
   Bis-(P-Hydroxy-Phenyl)-Pyridyl-2-Methane Glucuronide + H2O => (Bis-(P-Hydroxyphenyl)-Pyridyl-2-Methane + D-glucuronate + H+  (cytosol)
   Genes: 1240767.3.4919_56.peg

50. BILR M10 beta-glucuronidase
   BILR M10 + H2O => BILR 355 + D-glucuronate + H+  (cytosol)
   Genes: 1240767.3.4919_56.peg

51. BILR M12 beta-glucuronidase
   BILR M12 + H2O => BILR M7 + D-glucuronate + H+  (cytosol)
   Genes: 1240767.3.4919_56.peg

52. BILR M15 beta-glucuronidase
   BILR M15 + H2O => BILR M14 + D-glucuronate + H+  (cytosol)
   Genes: 1240767.3.4919_56.peg

53. BILR M16 beta-glucuronidase
   BILR M16 + H2O => BILR 355 + D-glucuronate + H+  (cytosol)
   Genes: 1240767.3.4919_56.peg

54. Bosentan Glucuronide beta-glucuronidase
   Bosentan Glucuronide + H2O => Bosentan + D-glucuronate + H+  (cytosol)
   Genes: 1240767.3.4919_56.peg

55. Benzoic Acid Glucuronide beta-glucuronidase
   Benzoic Acid Glucuronide + H2O => benzoate + D-glucuronate + H+  (cytosol)
   Genes: 1240767.3.4919_56.peg

56. Chloramphenicol Microbiota nitroreduction, periplasmatic
   Chloramphenicol [periplasm] + H+ [cytosol] + NADPH [cytosol] <=> H2O [cytosol] + NADP+ [cytosol] + Nitrosochloramphenicol [periplasm]

57. S-carboxy ibuprofen beta-glucuronidase
   S-carboxy ibuprofen glucuronide + H2O => S-carboxy ibuprofen + D-glucuronate + H+  (cytosol)
   Genes: 1240767.3.4919_56.peg

58. Carbamazepine Glucuronide beta-glucuronidase
   Carbamazepine Glucuronide + H2O => Carbamazepine + D-glucuronate  (cytosol)
   Genes: 1240767.3.4919_56.peg

59. Cytochrome Cbb3 oxidase (Ubiquinol), periplasmatic
   4 H+ [cytosol] + 0.5 O2 [cytosol] + Ubiquinol-8 [cytosol] => H2O [cytosol] + 4 H+ [periplasm] + Ubiquinone-8 [cytosol]

60. CD6168 Glucuronide beta-glucuronidase
   CD6168 Glucuronide + H2O => CD6168 + D-glucuronate + 2 H+  (cytosol)
   Genes: 1240767.3.4919_56.peg

61. Chloramphenicol 3-Glucuronide beta-glucuronidase
   Chloramphenicol 3-Glucuronide + H2O => Chloramphenicol + D-glucuronate  (cytosol)
   Genes: 1240767.3.4919_56.peg

62. Carboxycelecoxib Glucuronide beta-glucuronidase
   Carboxycelecoxib Glucuronide + H2O => Carboxycelecoxib + D-glucuronate + H+  (cytosol)
   Genes: 1240767.3.4919_56.peg

63. Celecoxib Glucuronide beta-glucuronidase
   Celecoxib Glucuronide + H2O => Celecoxib + D-glucuronate  (cytosol)
   Genes: 1240767.3.4919_56.peg

64. Clopidogrel Acyl-Beta-D-Glucuronide beta-glucuronidase
   Clopidogrel Acyl-Beta-D-Glucuronide + H2O => Clopidogrel Carboxylic Acid + D-glucuronate  (cytosol)
   Genes: 1240767.3.4919_56.peg

65. cerivastatin-M1-glucuronide beta-glucuronidase
   cerivastatin-M1-glucuronide + H2O => cerivastatin-M1 + D-glucuronate  (cytosol)
   Genes: 1240767.3.4919_56.peg

66. cerivastatin-M23-glucuronide beta-glucuronidase
   cerivastatin-M23-glucuronide + H2O => cerivastatin-M23 + D-glucuronate  (cytosol)
   Genes: 1240767.3.4919_56.peg

67. Clonazepam Microbiota nitroreduction, periplasmatic
   Clonazepam [periplasm] + 3 H+ [cytosol] + 3 NADPH [cytosol] <=> 7-Aminoclonazepam [periplasm] + 2 H2O [cytosol] + 3 NADP+ [cytosol]

68. Deaminated Amiodarone Glucuronide (M14) beta-glucuronidase
   Deaminated Amiodarone Glucuronide (M14) + H2O => Deaminated Amiodarone (M5) + D-glucuronate  (cytosol)
   Genes: 1240767.3.4919_56.peg

69. Diclofenac Acyl Glucuronide beta-glucuronidase
   Diclofenac Acyl Glucuronide + H2O => Diclofenac + D-glucuronate + H+  (cytosol)
   Genes: 1240767.3.4919_56.peg

70. Di-N-Desethylamiodarone Glucuronide Conjugate (DDEA_Glc) beta-glucuronidase
   Di-N-Desethylamiodarone Glucuronide Conjugate (DDEA_Glc) + H2O => Di-N-Desethylamiodarone (DDEA) + D-glucuronate  (cytosol)
   Genes: 1240767.3.4919_56.peg

71. Desmethylastemozole Glucuronide beta-glucuronidase
   Desmethylastemozole Glucuronide + H2O => Desmethylastemizole + D-glucuronate  (cytosol)
   Genes: 1240767.3.4919_56.peg

72. Digoxin 16-Glucuronide beta-glucuronidase
   Digoxin 16-Glucuronide + H2O => Digoxin + D-glucuronate + H+  (cytosol)
   Genes: 1240767.3.4919_56.peg

73. Deleobuvir Glucuronide beta-glucuronidase
   Deleobuvir Glucuronide + H2O => Deleobuvir + D-glucuronate + 2 H+  (cytosol)
   Genes: 1240767.3.4919_56.peg

74. Donepezil Metabolite M11 beta-glucuronidase
   Donepezil Metabolite M11 + H2O => 6-O-Desmethyldonepezil + D-glucuronate  (cytosol)
   Genes: 1240767.3.4919_56.peg

75. Donepezil Metabolite M12 beta-glucuronidase
   Donepezil Metabolite M12 + H2O => 5-O-Desmethyl Donepezil + D-glucuronate  (cytosol)
   Genes: 1240767.3.4919_56.peg

76. Donepezil Metabolite M13 beta-glucuronidase
   Donepezil Metabolite M13 + H2O => Donepezil Metabolite M9 + D-glucuronate  (cytosol)
   Genes: 1240767.3.4919_56.peg

77. Donepezil Metabolite M14 beta-glucuronidase
   Donepezil Metabolite M14 + H2O => Donepezil Metabolite M9 + D-glucuronate  (cytosol)
   Genes: 1240767.3.4919_56.peg

78. Etravarine Dihydroxylated Glucuronide beta-glucuronidase
   Etravarine Dihydroxylated Glucuronide + H2O => Etravarine Dihydroxylated (M4, M5, M6) + D-glucuronate + H+  (cytosol)
   Genes: 1240767.3.4919_56.peg

79. Dihydroxyvoriconazole Glucuronide beta-glucuronidase
   Dihydroxyvoriconazole Glucuronide + H2O => Dihydroxyvoriconazole + D-glucuronate + H+  (cytosol)
   Genes: 1240767.3.4919_56.peg

80. Dextrorphan O-Glucuronide beta-glucuronidase
   Dextrorphan O-Glucuronide + H2O => Dextrorphan + D-glucuronate + H+  (cytosol)
   Genes: 1240767.3.4919_56.peg

81. Efavirenz Glucuronide beta-glucuronidase
   Efavirenz Glucuronide + H2O => Efavirenz + D-glucuronate + H+  (cytosol)
   Genes: 1240767.3.4919_56.peg

82. Eltrombopag Glucuronide (M2) beta-glucuronidase
   Eltrombopag Glucuronide (M2) + H2O => Eltrombopag + D-glucuronate + H+  (cytosol)
   Genes: 1240767.3.4919_56.peg

83. Eltrombopag M4 (Glucuronide Conjugate) beta-glucuronidase
   Eltrombopag M4 (Glucuronide Conjugate) + H2O => D-glucuronate + H+ + Sb_Y (Intermediate Of M4)  (cytosol)
   Genes: 1240767.3.4919_56.peg

84. Estradiol-17-glucuronide beta-glucuronidase
   17beta-estradiol 3-glucosiduronic acid + H2O => Estradiol c + D-glucuronate + H+  (cytosol)
   Genes: 1240767.3.4919_56.peg

85. Estriol-16-glucuronide beta-glucuronidase
   16-Glucuronide-estriol + H2O => Estriol c + D-glucuronate + H+  (cytosol)
   Genes: 1240767.3.4919_56.peg

86. Estrone-3-glucuronide beta-glucuronidase
   estrone 3-glucosiduronic acid + H2O => Estrone cytosol + D-glucuronate + H+  (cytosol)
   Genes: 1240767.3.4919_56.peg

87. Ezetimibe Glucuronide beta-glucuronidase
   Ezetimibe Glucuronide + H2O => Ezetimibe + D-glucuronate  (cytosol)
   Genes: 1240767.3.4919_56.peg

88. Cytosine Deaminase (5-Fluorocytosine)
   5-Fluorocytosine + H2O + H+ => 5-Fluorouracil + Ammonium  (cytosol)
   Genes: 1240767.3.3337.peg

89. Cytosine Deaminase (5-Fluorocytosine), periplasmatic
   5-Fluorocytosine + H2O + H+ => 5-Fluorouracil + Ammonium  (periplasm)

90. fluvstatin-glucuronide beta-glucuronidase
   fluvstatin-glucuronide + H2O => fluvastatin + D-glucuronate  (cytosol)
   Genes: 1240767.3.4919_56.peg

91. des-isopropyl-dihydro-fluvastatin-tetranor-glucuronide beta-glucuronidase
   des-isopropyl-dihydro-fluvastatin-tetranor-glucuronide + H2O => des-isopropyl-dihydro-fluvastatin-tetranor + D-glucuronate  (cytosol)
   Genes: 1240767.3.4919_56.peg

92. Galantamine Glucuronide beta-glucuronidase
   Galantamine Glucuronide + H2O => D-glucuronate + Galantamine  (cytosol)
   Genes: 1240767.3.4919_56.peg

93. Gemfibrozil 1-O-Beta-Glucuronide beta-glucuronidase
   Gemfibrozil 1-O-Beta-Glucuronide + H2O => D-glucuronate + Gemfibrozil + H+  (cytosol)
   Genes: 1240767.3.4919_56.peg

94. M3 Glucuronide beta-glucuronidase
   M3 Glucuronide + H2O => D-glucuronate + Gemfibrozil M3 (Benzoic Acid Metabolite) + H+  (cytosol)
   Genes: 1240767.3.4919_56.peg

95. M2 Glucuronide beta-glucuronidase
   M2 Glucuronide + H2O => D-glucuronate + Gemfibrozil M2 (Benzyl Alcohol Metabolite) + H+  (cytosol)
   Genes: 1240767.3.4919_56.peg

96. M1 Glucuronide beta-glucuronidase
   M1 Glucuronide + H2O => D-glucuronate + Gemfibrozil M1 (4-Ring Hydroxylated Metabolite) + H+  (cytosol)
   Genes: 1240767.3.4919_56.peg

97. glucuronide-thiomethyl-acetaminophen conjugate beta-glucuronidase
   glucuronide-thiomethyl-acetaminophen conjugate + H2O => D-glucuronate + thiomethyl-conjugate-acetaminophen  (cytosol)
   Genes: 1240767.3.4919_56.peg

98. H+/K+ Gastric/Non-Gastric P-ATPase And ABC ATPase, periplasmatic, EC 3.6.3.10, 3.6.3.12
   ATP [cytosol] + H2O [cytosol] + potassium [periplasm] => ADP [cytosol] + H+ [periplasm] + potassium [cytosol] + phosphate [cytosol]

99. Hesperetin 3 7-Diglucuronide beta-glucuronidase
   H2O + Hesperetin 3,7-Diglucuronide => D-glucuronate + Hesperetin 7-O-Glucuronide (Aglycone Of Hesperidin)  (cytosol)
   Genes: 1240767.3.4919_56.peg

100. Hesperetin 7-O-Glucuronide (Aglycone Of Hesperidin) beta-glucuronidase
   H2O + Hesperetin 7-O-Glucuronide (Aglycone Of Hesperidin) => D-glucuronate + Hesperetin  (cytosol)
   Genes: 1240767.3.4919_56.peg

101. Hesperetin 3 7-Diglucuronide beta-glucuronidase
   H2O + Hesperetin 3,7-Diglucuronide => D-glucuronate + Hesperetin 3-O-Glucuronide (Aglycone Of Hesperidin)  (cytosol)
   Genes: 1240767.3.4919_56.peg

102. Hesperetin 3-O-Glucuronide (Aglycone Of Hesperidin) beta-glucuronidase
   H2O + Hesperetin 3-O-Glucuronide (Aglycone Of Hesperidin) => D-glucuronate + Hesperetin  (cytosol)
   Genes: 1240767.3.4919_56.peg

103. Hesperetin 3-O-Glucuronide 7-Sulfate beta-glucuronidase
   H2O + Hesperetin 3-O-Glucuronide 7-Sulfate => D-glucuronate + H+ + Hesperetin 7-O-Sulfate  (cytosol)
   Genes: 1240767.3.4919_56.peg

104. Hesperetin 7-O-Glucuronide 3-Sulfate beta-glucuronidase
   H2O + Hesperetin 7-O-Glucuronide 3-Sulfate => D-glucuronate + H+ + Hesperetin 3-O-Sulfate  (cytosol)
   Genes: 1240767.3.4919_56.peg

105. ibuprofen acyl glucuronide beta-glucuronidase
   H2O + ibuprofen acyl glucuronide => D-glucuronate + H+ + ibuprofen-S  (cytosol)
   Genes: 1240767.3.4919_56.peg

106. Indomethacin Glucuronide beta-glucuronidase
   H2O + Indomethacin Glucuronide => D-glucuronate + H+ + Indomethacin  (cytosol)
   Genes: 1240767.3.4919_56.peg

107. Indanyl Glucuronide M1 beta-glucuronidase
   H2O + Indanyl Glucuronide M1 => D-glucuronate + H+ + Indinavir  (cytosol)
   Genes: 1240767.3.4919_56.peg

108. 5-aminosalicylic acid acetylation
   Acetyl-CoA + Isoniazid <=> N-Acetylisoniazid + CoA  (cytosol)
   Genes: 1240767.3.4714_48.peg

109. Isosorbide 5-Mononitrate 2-Beta-D-Glucuronide beta-glucuronidase
   H2O + Isosorbide 5-Mononitrate 2-Beta-D-Glucuronide => D-glucuronate + Isosorbide 5-Mononitrate  (cytosol)
   Genes: 1240767.3.4919_56.peg

110. Ketoprofen Glucuronide beta-glucuronidase
   H2O + Ketoprofen Glucuronide => D-glucuronate + H+ + Ketoprofen (2-(3-Benzoylphenyl)Propionic Acid)  (cytosol)
   Genes: 1240767.3.4919_56.peg

111. Losartan-N1-glucuronide beta-glucuronidase
   H2O + Losartan-N1-glucuronide => D-glucuronate + H+ + Losartan  (cytosol)
   Genes: 1240767.3.4919_56.peg

112. Losartan-M4 (glucuronide derivative) beta-glucuronidase
   H2O + Losartan-M4 (glucuronide derivative) => D-glucuronate + H+ + Losartan-E3174/ losartan-M6  (cytosol)
   Genes: 1240767.3.4919_56.peg

113. Losartan-N2-glucuronide / Losartan-M7 beta-glucuronidase
   H2O + Losartan-N2-glucuronide / Losartan-M7 => D-glucuronate + H+ + Losartan  (cytosol)
   Genes: 1240767.3.4919_56.peg

114. Midazolam-glucuronide beta-glucuronidase
   H2O + Midazolam-Glucuronide => D-glucuronate + H+ + Midazolam  (cytosol)
   Genes: 1240767.3.4919_56.peg

115. Midazolam Glucuronide beta-glucuronidase
   H2O + Midazolam Glucuronide => D-glucuronate + Midazolam  (cytosol)
   Genes: 1240767.3.4919_56.peg

116. Misonidazole Glucuronide beta-glucuronidase
   H2O + Misonidazole Glucuronide => D-glucuronate + Misonidazole  (cytosol)
   Genes: 1240767.3.4919_56.peg

117. Morphine 3-Glucuronide beta-glucuronidase
   H2O + Morphine 3-Glucuronide => D-glucuronate + H+ + Morphine  (cytosol)
   Genes: 1240767.3.4919_56.peg

118. Morphine 6-Glucuronide beta-glucuronidase
   H2O + Morphine 6-Glucuronide => D-glucuronate + H+ + Morphine  (cytosol)
   Genes: 1240767.3.4919_56.peg

119. Metronidazole Beta-D-Glucuronide beta-glucuronidase
   H2O + Metronidazole Beta-D-Glucuronide => D-glucuronate + Metronidazole  (cytosol)
   Genes: 1240767.3.4919_56.peg

120. Nisoldipine (M5) Glucuronide beta-glucuronidase
   H2O + Nisoldipine (M5) Glucuronide => D-glucuronate + H+ + Nisoldipine (M5)  (cytosol)
   Genes: 1240767.3.4919_56.peg

121. Norverapamil Glucuronide beta-glucuronidase
   H2O + H+ + Norverapamil Glucuronide => D-glucuronate + Norverapamil  (cytosol)
   Genes: 1240767.3.4919_56.peg

122. beta-glucuronidase reaction product export Norverapamil, periplasmatic
   Norverapamil [cytosol] => Norverapamil [periplasm]

123. Nitrazepam Microbiota nitroreduction, periplasmatic
   3 H+ [periplasm] + 3 NADPH [cytosol] + Nitrazepam, Benzalin, Neozepam [periplasm] <=> 7-Amino Nitrozepam [periplasm] + 2 H2O [periplasm] + 3 NADP+ [cytosol]

124. N-Hydroxylated Phenacetin Glucuronide beta-glucuronidase
   N-Hydroxylated Phenacetin Glucuronide + H2O => N-Hydroxylated Phenacetin + D-glucuronate  (cytosol)
   Genes: 1240767.3.4919_56.peg

125. O-Desmethylepigalantamine Glucuronide beta-glucuronidase
   H2O + O-Desmethylepigalantamine Glucuronide => D-glucuronate + O-Desmethylepigalantamine  (cytosol)
   Genes: 1240767.3.4919_56.peg

126. O-Desmethylgalantamine Glucuronide beta-glucuronidase
   H2O + O-Desmethylgalantamine Glucuronide => D-glucuronate + O-Desmethylgalantamine  (cytosol)
   Genes: 1240767.3.4919_56.peg

127. Etravarine Monohydroxylated Glucuronide (M7) beta-glucuronidase
   H2O + Etravarine Monohydroxylated Glucuronide (M7) => D-glucuronate + H+ + Etravarine Monohydroxylated (M1, M2, M3)  (cytosol)
   Genes: 1240767.3.4919_56.peg

128. Phenobarbital O-Glucuronide beta-glucuronidase
   H2O + Phenobarbital O-Glucuronide => D-glucuronate + P-Hydroxyphenobarbital  (cytosol)
   Genes: 1240767.3.4919_56.peg

129. 3-(3-Hydroxyphenyl)Propionate Glucuronide beta-glucuronidase
   H2O + 3-(3-Hydroxyphenyl)Propionate Glucuronide => D-glucuronate + p-hydroxyphenylpropionic acid  (cytosol)
   Genes: 1240767.3.4919_56.peg

130. Phenacetin Glucuronide beta-glucuronidase
   H2O + Phenacetin Glucuronide => N-Hydroxylated Phenacetin + D-glucuronate  (cytosol)
   Genes: 1240767.3.4919_56.peg

131. Probenecid Acyl Beta-D-Glucuronide beta-glucuronidase
   H2O + Probenecid Acyl Beta-D-Glucuronide => D-glucuronate + H+ + Probenecid  (cytosol)
   Genes: 1240767.3.4919_56.peg

132. Prontosil Glucuronide beta-glucuronidase
   H2O + Prontosil Glucuronide => D-glucuronate + Prontosil  (cytosol)
   Genes: 1240767.3.4919_56.peg

133. Propranolol Glucuronide beta-glucuronidase
   H2O + Propranolol Glucuronide => D-glucuronate + Propranolol  (cytosol)
   Genes: 1240767.3.4919_56.peg

134. Paroxetine Mii Glucuronide beta-glucuronidase
   H2O + Paroxetine Mii Glucuronide => D-glucuronate + H+ + Paroxetine Mii  (cytosol)
   Genes: 1240767.3.4919_56.peg

135. Paroxetine Mi Glucuronide beta-glucuronidase
   H2O + Paroxetine Mi Glucuronide => D-glucuronate + H+ + Paroxetine Mi  (cytosol)
   Genes: 1240767.3.4919_56.peg

136. pitavastatin-glucuronide beta-glucuronidase
   2 H2O + pitavastatin-glucuronide => 2 D-glucuronate + 2 H+ + pitavastatin  (cytosol)
   Genes: 1240767.3.4919_56.peg

137. pravastatin glucuronide beta-glucuronidase
   H2O + pravastatin glucuronide => D-glucuronate + pravastatin  (cytosol)
   Genes: 1240767.3.4919_56.peg

138. Lactam N-Glucuronide Of R406 beta-glucuronidase
   H2O + Lactam N-Glucuronide Of R406 => D-glucuronate + H+ + R406  (cytosol)
   Genes: 1240767.3.4919_56.peg

139. Glucuronide R529 beta-glucuronidase
   H2O + Glucuronide R529 => D-glucuronate + H+ + R529  (cytosol)
   Genes: 1240767.3.4919_56.peg

140. Regorafenib-glucuronide beta-glucuronidase
   H2O + regorafenib-N-ß-glucuronide => D-glucuronate + H+ + Regorafenib  (cytosol)
   Genes: 1240767.3.4919_56.peg

141. Repaglinide Acyl-Beta-D-Glucuronide beta-glucuronidase
   H2O + Repaglinide Acyl-Beta-D-Glucuronide => D-glucuronate + H+ + Repaglinide  (cytosol)
   Genes: 1240767.3.4919_56.peg

142. SKF 104557 Carbamyl Glucuronide beta-glucuronidase
   H2O + SKF 104557 Carbamyl Glucuronide => CO2 + D-glucuronate + H+ + SKF 104557 (N-Despropyl Ropinirole)  (cytosol)
   Genes: 1240767.3.4919_56.peg

143. SKF 96990 Glucuronide beta-glucuronidase
   H2O + SKF 96990 Glucuronide => D-glucuronate + SKF 96990  (cytosol)
   Genes: 1240767.3.4919_56.peg

144. SKF 89124 Glucuronide beta-glucuronidase
   H2O + SKF 89124 Glucuronide => D-glucuronate + Hydroxy Ropinirole  (cytosol)
   Genes: 1240767.3.4919_56.peg

145. rosuvastatin-glucuronide beta-glucuronidase
   2 H2O + rosuvastatin-glucuronide => 2 D-glucuronate + 2 H+ + rosuvastatin  (cytosol)
   Genes: 1240767.3.4919_56.peg

146. R-6-Hydroxywarfarin Glucuronate beta-glucuronidase
   R-6-Hydroxywarfarin Glucuronate + H2O => R-6-Hydroxywarfarin + D-glucuronate + 2 H+  (cytosol)
   Genes: 1240767.3.4919_56.peg

147. R-7-Hydroxy Warfarin Glucuronate beta-glucuronidase
   R-7-Hydroxy Warfarin Glucuronate + H2O => R-7-Hydroxywarfarin + D-glucuronate + 2 H+  (cytosol)
   Genes: 1240767.3.4919_56.peg

148. R-8-Hydroxywarfarin Glucuronate beta-glucuronidase
   R-8-Hydroxywarfarin Glucuronate + H2O => R-8-Hydroxywarfarin + D-glucuronate + 2 H+  (cytosol)
   Genes: 1240767.3.4919_56.peg

149. SCH 488128 beta-glucuronidase
   H2O + SCH 488128 => Ezetimibe + D-glucuronate  (cytosol)
   Genes: 1240767.3.4919_56.peg

150. SCH 57871 Glucuronide beta-glucuronidase
   H2O + SCH 57871 Glucuronide => D-glucuronate + SCH 57871  (cytosol)
   Genes: 1240767.3.4919_56.peg

151. Selenate reductase (2-demethylmenaquinone), periplasmatic
   2-Demethylmenaquinol 8 [cytosol] + selenate [periplasm] => 2-Demethylmenaquinone 8 [cytosol] + H2O [periplasm] + selenite [periplasm]

152. Selenate reductase (Menaquinol), periplasmatic
   Menaquinol 8 [cytosol] + selenate [periplasm] => H2O [periplasm] + Menaquinone 8 [cytosol] + selenite [periplasm]

153. Nw 1689 Acyl Glucuronide beta-glucuronidase
   H2O + Nw 1689 Acyl Glucuronide => D-glucuronate + H+ + Nw 1689 (N-Dealkylated Safinamide)  (cytosol)
   Genes: 1240767.3.4919_56.peg

154. Sulfathiazole Glucuronide beta-glucuronidase
   H2O + Sulfathiazole Glucuronide => D-glucuronate + Sulfathiazole  (cytosol)
   Genes: 1240767.3.4919_56.peg

155. simvastatin-acyl-glucuronide beta-glucuronidase
   H2O + simvastatin-acyl-glucuronide => D-glucuronate + H+ + simvastatin dihydroxy acid form  (cytosol)
   Genes: 1240767.3.4919_56.peg

156. 2-Sulfamoylacetylphenol Glucuronide beta-glucuronidase
   H2O + 2-Sulfamoylacetylphenol Glucuronide => D-glucuronate + H+ + 2-Sulfamoylacetylphenol  (cytosol)
   Genes: 1240767.3.4919_56.peg

157. SN38 glucuronide beta-glucuronidase
   H2O + SN38 glucuronide => D-glucuronate + H+ + SN-38  (cytosol)
   Genes: 1240767.3.4919_56.peg

158. Sulfinpyrazone Glucuronide beta-glucuronidase
   H2O + Sulfinpyrazone Glucuronide => D-glucuronate + Sulfinpyrazone  (cytosol)
   Genes: 1240767.3.4919_56.peg

159. Sulfinpyrazone Sulfone Glucuronide beta-glucuronidase
   H2O + Sulfinpyrazone Sulfone Glucuronide => D-glucuronate + Sulfinpyrazone Sulfone  (cytosol)
   Genes: 1240767.3.4919_56.peg

160. Sitagliptin M3 (Ether Glucuronide Conjugate Of A Hydroxylated Derivative) beta-glucuronidase
   H2O + Sitagliptin M3 (Ether Glucuronide Conjugate Of A Hydroxylated Derivative) => D-glucuronate + Sitagliptin  (cytosol)
   Genes: 1240767.3.4919_56.peg

161. Sitagliptin M4 (N-Carbomyl Glucuronide Conjugate) beta-glucuronidase
   H2O + H+ + Sitagliptin M4 (N-Carbomyl Glucuronide Conjugate) => CO2 + D-glucuronate + Sitagliptin  (cytosol)
   Genes: 1240767.3.4919_56.peg

162. S-4-Hydroxywarfarin Glucuronate beta-glucuronidase
   S-4-Hydroxywarfarin Glucuronate + H2O => S-4-Hydroxywarfarin + D-glucuronate + 2 H+  (cytosol)
   Genes: 1240767.3.4919_56.peg

163. S-6-Hydroxywarfarin Glucuronate beta-glucuronidase
   S-6-Hydroxywarfarin Glucuronate + H2O => S-6-Hydroxywarfarin + D-glucuronate + 2 H+  (cytosol)
   Genes: 1240767.3.4919_56.peg

164. N-(2-Methyl-3-Chlorophenyl)-Anthranilic Acid beta-glucuronidase
   H2O + N-(2-Methyl-3-Chlorophenyl)-Anthranilic Acid => D-glucuronate + H+ + Tolfenamic Acid  (cytosol)
   Genes: 1240767.3.4919_56.peg

165. Troglitazone Glucuronide beta-glucuronidase
   H2O + Troglitazone Glucuronide => D-glucuronate + Troglitazone  (cytosol)
   Genes: 1240767.3.4919_56.peg

166. NAD(P) transhydrogenase, periplasmatic, EC 1.6.1.1
   2 H+ [periplasm] + NADH [cytosol] + NADP+ [cytosol] => 2 H+ [cytosol] + NAD+ [cytosol] + NADPH [cytosol]

167. N-(2-Hydroxymethyl-3-Chlorophenyl)-Anthranilic Acid beta-glucuronidase
   H2O + N-(2-Hydroxymethyl-3-Chlorophenyl)-Anthranilic Acid => D-glucuronate + H+ + Tolfenamic Acid 2  (cytosol)
   Genes: 1240767.3.4919_56.peg

168. N-(2-Hydroxymethyl-3-Chloro-4-Hydroxyphenyl)-Anthranilic Acid beta-glucuronidase
   H2O + N-(2-Hydroxymethyl-3-Chloro-4-Hydroxyphenyl)-Anthranilic Acid => D-glucuronate + H+ + Tolfenamic Acid 2A  (cytosol)
   Genes: 1240767.3.4919_56.peg

169. N-(2-Formyl-3-Chlorophenyl) Anthranilic Acid beta-glucuronidase
   H2O + N-(2-Formyl-3-Chlorophenyl) Anthranilic Acid => D-glucuronate + H+ + Tolfenamic Acid 3  (cytosol)
   Genes: 1240767.3.4919_56.peg

170. Tolfenamic Acid M4A beta-glucuronidase
   H2O + Tolfenamic Acid M4A => D-glucuronate + H+ + Tolfenamic Acid 1A  (cytosol)
   Genes: 1240767.3.4919_56.peg

171. N-(2-Methyl-3- Chloro-4-Hydroxyphenyl)-Anthranilic Acid beta-glucuronidase
   H2O + N-(2-Methyl-3- Chloro-4-Hydroxyphenyl)-Anthranilic Acid => D-glucuronate + H+ + Tolfenamic Acid 1A  (cytosol)
   Genes: 1240767.3.4919_56.peg

172. Tolfenamic Acid M5A beta-glucuronidase
   H2O + Tolfenamic Acid M5A => D-glucuronate + Tolfenamic Acid 1B  (cytosol)
   Genes: 1240767.3.4919_56.peg

173. Tolfenamic Acid M5B beta-glucuronidase
   H2O + Tolfenamic Acid M5B => D-glucuronate + N-(2-Methyl-3-Chloro-5-Hydroxyphenyl)-Anthranilic Acid  (cytosol)
   Genes: 1240767.3.4919_56.peg

174. N-(2-Methyl-3-Chloro-5-Hydroxyphenyl)-Anthranilic Acid beta-glucuronidase
   H2O + N-(2-Methyl-3-Chloro-5-Hydroxyphenyl)-Anthranilic Acid => D-glucuronate + H+ + Tolfenamic Acid 1B  (cytosol)
   Genes: 1240767.3.4919_56.peg

175. N-(2-Carboxy-3-Chlorophenyl)-Anthranilic Acid beta-glucuronidase
   H2O + N-(2-Carboxy-3-Chlorophenyl)-Anthranilic Acid => D-glucuronate + H+ + Tolfenamic Acid 4  (cytosol)
   Genes: 1240767.3.4919_56.peg

176. N-(2-Methyl-3-Chloro-4-Metoxyphenyl)-Anthranilic Acid beta-glucuronidase
   H2O + N-(2-Methyl-3-Chloro-4-Metoxyphenyl)-Anthranilic Acid => D-glucuronate + H+ + Tolfenamic Acid 1X  (cytosol)
   Genes: 1240767.3.4919_56.peg

177. Telmisartan Glucuronide beta-glucuronidase
   H2O + Telmisartan Glucuronide => D-glucuronate + H+ + Telmisartan  (cytosol)
   Genes: 1240767.3.4919_56.peg

178. Tolcapone N-Acetyl Amino Glucuronide beta-glucuronidase
   H2O + Tolcapone N-Acetyl Amino Glucuronide => D-glucuronate + Tolcapone N-Acetyl Amino Metabolite  (cytosol)
   Genes: 1240767.3.4919_56.peg

179. Tolcapone Amine Glucuronide beta-glucuronidase
   H2O + Tolcapone Amine Glucuronide => D-glucuronate + Tolcapone Amine Derivative  (cytosol)
   Genes: 1240767.3.4919_56.peg

180. Tolcapone 3-Beta-D-Glucuronide beta-glucuronidase
   H2O + Tolcapone 3-Beta-D-Glucuronide => D-glucuronate + Tolcapone  (cytosol)
   Genes: 1240767.3.4919_56.peg

181. Tempol 1-O-Glucuronide And 4-O-Glucoside beta-glucuronidase
   H2O + Tempol 1-O-Glucuronide And 4-O-Glucoside => D-glucuronate + H+ + Tempol 4-O-Glucoside  (cytosol)
   Genes: 1240767.3.4919_56.peg

182. Tempol 4-O-Glucuronide beta-glucuronidase
   H2O + Tempol 4-O-Glucuronide => D-glucuronate + H+ + Tempol Hydroxylamine  (cytosol)
   Genes: 1240767.3.4919_56.peg

183. thiomethyl-sulphoxide-acetaminophen-glucuronide beta-glucuronidase
   H2O + thiomethyl-sulphoxide-acetaminophen-glucuronide => D-glucuronate + thiomethyl-sulphoxide-conjugate-acetaminophen  (cytosol)
   Genes: 1240767.3.4919_56.peg

184. Eltrombopag M3 (Glucuronide Conjugate) beta-glucuronidase
   2 S-Adenosyl-L-homocysteine + Eltrombopag M3 (Glucuronide Conjugate) + 4 H+ + 2 NADH => 2 S-Adenosyl-L-methionine + D-glucuronate + 2 NAD+ + Sb-611855 (Intermediate Of M3)  (cytosol)
   Genes: 1240767.3.4919_56.peg

185. glucuronide-conjugate of 3-methoxy-acetaminophen beta-glucuronidase
   S-Adenosyl-L-methionine + glucuronide-conjugate of 3-methoxy-acetaminophen + H2O => 3-methoxy-acetaminophen + S-Adenosyl-L-homocysteine + D-glucuronate + H+  (cytosol)
   Genes: 1240767.3.4919_56.peg

Genes: 1240767.3.4919_56.peg, 1240767.3.373_36.peg, 1240767.3.4714_48.peg, 1240767.3.3337.peg